Nucleotide Metabolism in an organism or community that the file does not name
Subsystem of B_fragilis_HM_710 (behzadk/ParaGEM), a genome-scale metabolic model of an organism or community that the file does not name. It holds 4 reactions and 4 genes.
The model file names no subsystems; reactions are grouped by the subsystem or pathway that their identifiers have in BiGG, VMH, KEGG or MetaCyc, so a group may be only a fragment of its pathway.

1. Adenylate kinase (Inorganic triphosphate), EC 2.7.4.3
   AMP + Inorganic triphosphate <=> ADP + Diphosphate  (cytosol)
   Genes: EIY99821_1

2. CMP deaminase, EC 3.5.4.12
   CMP + H+ + H2O => Ammonium + UMP  (cytosol)
   Genes: EIY99671_1

3. CTP synthase  NH3, EC 6.3.4.2
   ATP + Ammonium + UTP => ADP + CTP + 2 H+ + Phosphate  (cytosol)
   Genes: EIY94618_1

4. 5-Methylcytosine aminohydrolase, EC 3.5.4.1
   H+ + H2O + 5-Methylcytosine <=> Ammonium + Thymine  (cytosol)
   Genes: EIY99403_1

Genes: EIY99821_1, EIY99671_1, EIY94618_1, EIY99403_1